One subsystem of Path2Models BMID000000141872, a genome-scale metabolic model of Burkholderia sp. YI23: 6 reactions and 14 genes.
The model assigns no subsystems; reactions are grouped by the KEGG pathway of their KEGG reaction, so a group may be only a fragment of its pathway. Arrows are two-way because the pipeline did not curate directions.

1. 5,10-Methylenetetrahydrofolate:glycine hydroxymethyltransferase, EC 2.1.2.1
   (6R)-5,10-methylenetetrahydrofolate + H2O + glycine <-> L-serine + (6S)-5,6,7,8-tetrahydrofolate  (intracellular)
   Genes: BYI23_A021710 or BYI23_C011530 or BYI23_D006640 or BYI23_A026280
   KEGG R00945

2. (5-Glutamyl)-peptide:amino-acid 5-glutamyltransferase, EC 2.3.2.2
   H2O + gamma-Glutamyl-beta-cyanoalanine <-> H(+) + 3-cyano-L-alaninate + L-glutamate  (intracellular)
   Genes: BYI23_A004130 or BYI23_B004880 or BYI23_C001480 or BYI23_C002250 or BYI23_C004060 or BYI23_D000560
   KEGG R03970

3. gamma-Glutamyl-beta-aminopropiononitrile amidohydrolase, EC 2.3.2.2
   H2O + gamma-glutamyl-beta-aminopropiononitrile <-> β-aminopropionitrile + L-glutamate  (intracellular)
   Genes: BYI23_A004130 or BYI23_B004880 or BYI23_C001480 or BYI23_C002250 or BYI23_C004060 or BYI23_D000560
   KEGG R03971

4. Formamide amidohydrolase, EC 3.5.1.49
   formamide + H2O <-> NH4(+) + formate  (intracellular)
   Genes: BYI23_B002220
   KEGG R00524

5. L-Asparagine amidohydrolase, EC 3.5.1.1, 3.5.1.38, 3.5.5.4
   NH4(+) + L-aspartate(1-) <-> L-asparagine zwitterion + H2O  (intracellular)
   Genes: BYI23_A011600 or BYI23_C004450 or BYI23_C010950
   KEGG R00485

6. L-aspartate:ammonia ligase (AMP-forming), EC 6.3.1.1, 6.3.5.4
   H(+) + diphosphate(3-) + AMP + L-asparagine zwitterion <-> NH4(+) + ATP + L-aspartate(1-)  (intracellular)
   Genes: BYI23_A011600 or BYI23_C004450 or BYI23_C010950
   KEGG R00483

Genes: BYI23_A011600, BYI23_C004450, BYI23_C010950, BYI23_A021710, BYI23_C011530, BYI23_D006640, BYI23_A026280, BYI23_A004130, BYI23_B004880, BYI23_C001480, BYI23_C002250, BYI23_C004060, BYI23_D000560, BYI23_B002220

Subsystem: Cyanoamino acid metabolism